One subsystem of PlantCoreMetabolism v1.3.0 (cropsinsilico/ODE_FBA_Photosynthesis2021), a genome-scale metabolic model of an organism or community that the file does not name: 5 reactions and 24 genes.

1. MALIC-NADP-RXN:Malate dehydrogenase (oxaloacetate decarboxylating) (NADP+), EC 1.1.1.40
   NADP + L-Malate => NADPH + CARBON-DIOXIDE + Pyruvate  (plastid)
   Genes: Glyma.16G077800 or Glyma.01G008500 or Glyma.18G261800 or Glyma.08G201200 or Glyma.15G019300 or Glyma.08G034300 or Glyma.05G227400 or Glyma.15G204400 or Glyma.18G124100 or Glyma.06G087800 or Glyma.15G241700 or Glyma.07G015700

2. PYRUVATEORTHOPHOSPHATE-DIKINASE-RXN:Pyruvate,phosphate dikinase, EC 2.7.9.1
   0.9 ATP + Pyruvate + 0.1 aATP + Pi => 0.45 bPPI + 1.55 H+ + AMP + PHOSPHO-ENOL-PYRUVATE + 0.55 PPi  (plastid)
   Genes: Glyma.06G252400 or Glyma.17G020600 or Glyma.07G253700

3. MALIC-NADP-RXN:Malate dehydrogenase (oxaloacetate decarboxylating) (NADP+), EC 1.1.1.40
   L-Malate + NADP => CARBON-DIOXIDE + NADPH + Pyruvate  (cytoplasm)
   Genes: Glyma.16G077800 or Glyma.01G008500 or Glyma.18G261800 or Glyma.15G241700 or Glyma.07G015700

4. PYRUVATEORTHOPHOSPHATE-DIKINASE-RXN:Pyruvate,phosphate dikinase, EC 2.7.9.1
   Pyruvate + 0.35 aATP + 0.7 Pi + 0.3 aPi + 0.65 ATP => 0.65 PPi + 0.35 aPPI + 1.3 H+ + PHOSPHO-ENOL-PYRUVATE + AMP  (cytoplasm)

5. PEPCARBOX-RXN:Phosphoenolpyruvate carboxylase, EC 4.1.1.31
   H2CO3 + PHOSPHO-ENOL-PYRUVATE + 0.3 H+ => 0.7 Pi + 0.3 aPi + OXALACETIC_ACID  (cytoplasm)
   Genes: Glyma.02G118400 or Glyma.10G205500 or Glyma.02G117700 or Glyma.01G091000 or Glyma.02G117600 or Glyma.02G130700 or Glyma.02G118200 or Glyma.02G117900 or Glyma.02G117500

Subsystem: C4photosyntheticcarbonassimilationcycle